One subsystem of Model Exported from COBRA Toolbox (hongzhonglu/yeast_GEM_multi_omics_analysis), a genome-scale metabolic model of Saccharomyces cerevisiae S288C: 4 reactions and 1 gene.

- L-arabinitol + NAD → H+ + NADH + L-xylulose in the cytoplasm. L-arabinitol:NAD+ 4-oxidoreductase (L-xylulose-forming), no gene assigned.
- H+ + NADPH + L-xylulose ⇌ NADP(+) + xylitol in the cytoplasm. Xylitol:NADP+ 4-oxidoreductase (L-xylulose-forming), no gene assigned.
- NAD + D-arabinitol → D-xylulose + H+ + NADH in the cytoplasm. D-arabinitol:NAT 4-oxidoreductase, no gene assigned.
- ATP + D-xylulose → ADP + D-xylulose 5-phosphate + H+ in the cytoplasm. xylulokinase, encoded by XKS1 [YGR194C].

Subsystem: Pentose and glucuronate interconversions